Polyketide sugar unit biosynthesis in Streptococcus pyogenes serotype M12 (strain MGAS9429)
Subsystem of Path2Models BMID000000140407, a genome-scale metabolic model of Streptococcus pyogenes serotype M12 (strain MGAS9429). It holds 4 reactions and 8 genes.
The model assigns no subsystems; reactions are grouped by the KEGG pathway of their KEGG reaction, so a group may be only a fragment of its pathway. Arrows are two-way because the pipeline did not curate directions.

- H(+) + dTDP-4-dehydro-6-deoxy-L-mannose(2-) + NADPH <-> NADP(+) + dTDP-6-deoxy-beta-L-mannose in the intracellular. dTDP-6-deoxy-L-talose:NADP+ 4-oxidoreductase (EC 1.1.1.133, 1.1.1.134), encoded by MGAS9429_Spy0656 or MetaCyc_GHLY_713_MONOMER.
- dTDP-4-dehydro-6-deoxy-L-mannose(2-) <-> dTDP-4-dehydro-6-deoxy-alpha-D-glucose in the intracellular. dTDP-4-dehydro-6-deoxy-D-glucose 3,5-epimerase (EC 5.1.3.13), encoded by MGAS9429_Spy0793 or MetaCyc_GHLY_853_MONOMER.
- H2O + dTDP-4-dehydro-6-deoxy-alpha-D-glucose <-> dTDP-alpha-D-glucose in the intracellular. dTDPglucose 4,6-hydro-lyase (EC 4.2.1.46), encoded by MGAS9429_Spy0794 or MetaCyc_GHLY_854_MONOMER.
- H(+) + diphosphate(3-) + dTDP-alpha-D-glucose <-> H(+) + dTTP(3-) + alpha-D-glucose 1-phosphate(2-) in the intracellular. dTTP:alpha-D-glucose-1-phosphate thymidylyltransferase (EC 2.7.7.24, 2.7.7.33), encoded by MGAS9429_Spy0792 or MetaCyc_GHLY_852_MONOMER.

Genes: MGAS9429_Spy0656, MetaCyc_GHLY_713_MONOMER, MGAS9429_Spy0793, MetaCyc_GHLY_853_MONOMER, MGAS9429_Spy0794, MetaCyc_GHLY_854_MONOMER, MGAS9429_Spy0792, MetaCyc_GHLY_852_MONOMER